AGORA 1.03 Prevotella corporis DSM 18810: Glycerophospholipid metabolism
Organism: Prevotella corporis DSM 18810
92 reactions and 11 genes.

1. 1-tetradecanoyl-sn-glycerol 3-phosphate O-acyltransferase (n-C12:0), EC 2.3.1.51
   1-acyl-sn-glycerol 3-phosphate(2-) + Dodecanoyl-ACP (n-C12:0ACP) => acyl carrier protein + 1,2-didodecanoyl-sn-glycerol 3-phosphate  (cytosol)
   Genes: g.207237.CDS.2007

2. 2-methylbutanoyl-CoA[acyl-carrier-protein] transferase
   2-methylbutanoyl-CoA(4-) + acyl carrier protein <=> 2-methylbutanoyl-ACP,2-methylbutyryl-ACP + CoA  (cytosol)
   Genes: g.207237.CDS.1509

3. 14-methyl-hexa-decanoyl-ACP[acyl-carrier-protein] transferase
   14-methyl-hexa-decanoyl-ACP + CoA <=> acyl carrier protein + fa12coa,Anteiso-C17:0 CoA Anteisoheptadecanoyl-CoA  (cytosol)
   Genes: g.207237.CDS.1509

4. 12-methyl-tetra-decanoyl-ACP[acyl-carrier-protein] transferase
   12-methyl-tetra-decanoyl-ACP + CoA <=> acyl carrier protein + fa4coa,Anteiso-C15:0 CoA Anteisopentadecanoyl-CoA  (cytosol)
   Genes: g.207237.CDS.1509

5. 2-methylpropionyl-CoA[acyl-carrier-protein] transferase
   acyl carrier protein + isobutyryl-CoA(4-) <=> 2-methylpropionyl-ACP,isobutyryl-ACP + CoA  (cytosol)
   Genes: g.207237.CDS.1509

6. 14-methyl-pentadecanoyl-ACP[acyl-carrier-protein] transferase
   14-methyl-pentadecanoyl-ACP + CoA <=> acyl carrier protein + fa6coa,Iso-C16:0 CoA Isohexadecanoyl-CoA  (cytosol)
   Genes: g.207237.CDS.1509

7. 15-methyl-hexa-decanoyl-ACP[acyl-carrier-protein] transferase
   15-methyl-hexa-decanoyl-ACP + CoA <=> acyl carrier protein + fa11coa, Iso-C17:0 CoA Isoheptadecanoyl-CoA  (cytosol)
   Genes: g.207237.CDS.1509

8. 13-methyl-tetra-decanoyl-ACP[acyl-carrier-protein] transferase
   13-methyl-tetra-decanoyl-ACP + CoA <=> acyl carrier protein + fa3coa,Iso-C15:0 CoA Isopentadecanoyl-CoA  (cytosol)
   Genes: g.207237.CDS.1509

9. 12-methyl-tridecanoyl-ACP[acyl-carrier-protein] transferase
   12-methyl-tridecanoyl-ACP + CoA <=> acyl carrier protein + fa1coa,Iso-C14:0 CoA Isotetradecanoyl-CoA  (cytosol)
   Genes: g.207237.CDS.1509

10. 3-methylbutanoyl-CoA[acyl-carrier-protein] transferase
   acyl carrier protein + Isovaleryl-CoA <=> 3-methylbutanoyl-ACP,isovaleryl-ACP + CoA  (cytosol)
   Genes: g.207237.CDS.1509

11. hexadecanoyl-ACP[acyl-carrier-protein] transferase
   CoA + Palmitoyl-ACP (n-C16:0ACP) <=> acyl carrier protein + Palmitoyl-CoA (n-C16:0CoA)  (cytosol)
   Genes: g.207237.CDS.1509

12. stearyl-ACP[acyl-carrier-protein] transferase
   CoA + Octadecanoyl-ACP (n-C18:0ACP) <=> acyl carrier protein + Stearoyl-CoA (n-C18:0CoA)  (cytosol)
   Genes: g.207237.CDS.1509

13. tetradecanoyl-ACP[acyl-carrier-protein] transferase
   CoA + Myristoyl-ACP (n-C14:0ACP) <=> acyl carrier protein + Tetradecanoyl-CoA (n-C14:0CoA)  (cytosol)
   Genes: g.207237.CDS.1509

14. myristoyl-1-acylglycerol-3-phosphate O-acyltransferase
   1-tetradecanoyl-sn-glycerol 3-phosphate + Tetradecanoyl-CoA (n-C14:0CoA) => CoA + 1,2-ditetradecanoyl-sn-glycerol 3-phosphate  (cytosol)
   Genes: g.207237.CDS.2007

15. CDP-diacylglycerol synthetase (n-C14:0), EC 2.7.7.41
   CTP + H+ + 1,2-ditetradecanoyl-sn-glycerol 3-phosphate => CDP-1,2-ditetradecanoylglycerol + Diphosphate  (cytosol)
   Genes: g.207237.CDS.482

16. Phosphatidylserine syntase (n-C14:0)
   CDP-1,2-ditetradecanoylglycerol + L-serine => CMP + H+ + phosphatidylserine (ditetradecanoyl, n-C14:0)  (cytosol)
   Genes: g.207237.CDS.2504

17. Phosphatidylserine decarboxylase (n-C14:0)
   H+ + phosphatidylserine (ditetradecanoyl, n-C14:0) => CO2 + phosphatidylethanolamine (ditetradecanoyl, n-C14:0)  (cytosol)
   Genes: g.207237.CDS.2519

18. stearoyl-1-acylglycerol-3-phosphate O-acyltransferase
   1-octadecanoyl-sn-glycerol 3-phosphate + Stearoyl-CoA (n-C18:0CoA) => CoA + 1,2-dioctadecanoyl-sn-glycerol 3-phosphate  (cytosol)
   Genes: g.207237.CDS.2007

19. CDP-diacylglycerol synthetase (n-C18:0), EC 2.7.7.41
   CTP + H+ + 1,2-dioctadecanoyl-sn-glycerol 3-phosphate => CDP-1,2-dioctadecanoylglycerol + Diphosphate  (cytosol)
   Genes: g.207237.CDS.482

20. Phosphatidylglycerol synthase (n-C18:0), EC 2.7.8.5
   CDP-1,2-dioctadecanoylglycerol + Glycerol 3-phosphate => CMP + H+ + Phosphatidylglycerophosphate (dioctadecanoyl, n-C18:0)  (cytosol)
   Genes: unknown gene

21. phosphatidylglycerol phosphate phosphatase (n-C18:0), EC 3.1.3.27
   H2O + Phosphatidylglycerophosphate (dioctadecanoyl, n-C18:0) => Phosphatidylglycerol (dioctadecanoyl, n-C18:0) + phosphate  (cytosol)
   Genes: unknown gene

22. stearoyl-cardiolipin synthase
   2 Phosphatidylglycerol (dioctadecanoyl, n-C18:0) <=> cardiolipin (tetraoctadecanoyl, n-C18:0) + Glycerol  (cytosol)
   Genes: g.207237.CDS.960 or g.207237.CDS.1707

23. myristoyl-cardiolipin synthase
   2 Phosphatidylglycerol (ditetradecanoyl, n-C14:0) <=> cardiolipin (tetratetradecanoyl, n-C14:0) + Glycerol  (cytosol)
   Genes: g.207237.CDS.1707 or g.207237.CDS.960

24. palmitoyl-cardiolipin synthase
   2 Phosphatidylglycerol (dihexadecanoyl, n-C16:0) <=> cardiolipin (tetrahexadecanoyl, n-C16:0) + Glycerol  (cytosol)
   Genes: g.207237.CDS.960 or g.207237.CDS.1707

25. anteisopentadecanoyl-cardiolipin synthase
   2 Phosphatidylglycerol (12-methyl-tetradecanoyl, anteiso-C15) <=> cardiolipin (12-methyl-tetradecanoyl, anteiso-C15) + Glycerol  (cytosol)
   Genes: g.207237.CDS.1707 or g.207237.CDS.960

26. anteisoheptadecanoyl-cardiolipin synthase
   2 Phosphatidylglycerol (14-methyl-hexadecanoyl, anteiso-C17) <=> cardiolipin (14-methyl-hexadecanoyl, anteiso-C17) + Glycerol  (cytosol)
   Genes: g.207237.CDS.1707 or g.207237.CDS.960

27. isotetradecanoyl-cardiolipin synthase
   2 Phosphatidylglycerol (12-methyltridecanoyl, iso-C14) <=> cardiolipin (12-methyl-tridecanoyl, iso-C14) + Glycerol  (cytosol)
   Genes: g.207237.CDS.960 or g.207237.CDS.1707

28. isopentadecanoyl-cardiolipin synthase
   2 Phosphatidylglycerol (13-methyltetradecanoyl, iso-C15) <=> cardiolipin (13-methyl-tetradecanoyl, iso-C15) + Glycerol  (cytosol)
   Genes: g.207237.CDS.1707 or g.207237.CDS.960

29. isohexadecanoyl-cardiolipin synthase
   2 Phosphatidylglycerol (14-methylpentadecanoyl, iso-C16) <=> cardiolipin (14-methyl-pentadecanoyl, iso-C16) + Glycerol  (cytosol)
   Genes: g.207237.CDS.1707 or g.207237.CDS.960

30. isoheptadecanoyl-cardiolipin synthase
   2 Phosphatidylglycerol (15-methyl-hexadecanoyl, iso-C17) <=> cardiolipin (15-methyl-hexadecanoyl, iso-C17) + Glycerol  (cytosol)
   Genes: g.207237.CDS.1707 or g.207237.CDS.960

31. Phosphatidylserine syntase (n-C18:0), EC 2.7.8.8
   CDP-1,2-dioctadecanoylglycerol + L-serine => CMP + H+ + phosphatidylserine (dioctadecanoyl, n-C18:0)  (cytosol)
   Genes: g.207237.CDS.2504

32. Phosphatidylserine decarboxylase (n-C18:0), EC 4.1.1.65
   H+ + phosphatidylserine (dioctadecanoyl, n-C18:0) => CO2 + phosphatidylethanolamine (dioctadecanoyl, n-C18:0)  (cytosol)
   Genes: g.207237.CDS.2519

33. palmitoyl-1-acylglycerol-3-phosphate O-acyltransferase
   1-hexadecanoyl-sn-glycerol 3-phosphate + Palmitoyl-CoA (n-C16:0CoA) => CoA + 1,2-dihexadecanoyl-sn-glycerol 3-phosphate  (cytosol)
   Genes: g.207237.CDS.2007

34. CDP-diacylglycerol synthetase (n-C16:0), EC 2.7.7.41
   CTP + H+ + 1,2-dihexadecanoyl-sn-glycerol 3-phosphate => CDP-1,2-dihexadecanoylglycerol + Diphosphate  (cytosol)
   Genes: g.207237.CDS.482

35. Phosphatidylserine syntase (n-C16:0), EC 2.7.8.8
   CDP-1,2-dihexadecanoylglycerol + L-serine => CMP + H+ + phosphatidylserine (dihexadecanoyl, n-C16:0)  (cytosol)
   Genes: g.207237.CDS.2504

36. Phosphatidylserine decarboxylase (n-C16:0), EC 4.1.1.65
   H+ + phosphatidylserine (dihexadecanoyl, n-C16:0) => CO2 + phosphatidylethanolamine (dihexadecanoyl, n-C16:0)  (cytosol)
   Genes: g.207237.CDS.2519

37. isotetradecanoyl-1-acylglycerol-3-phosphate O-acyltransferase
   1-isotetradecanoyl-sn-glycerol 3-phosphate (12-methyl-tridecanoyl, iso-C14) + fa1coa,Iso-C14:0 CoA Isotetradecanoyl-CoA => CoA + H+ + 1,2-diisotetradecanoyl-sn-glycerol 3-phosphate (12-methyl-tridecanoyl, iso-C14)  (cytosol)
   Genes: g.207237.CDS.2007

38. isotetradecanoyl-phosphatidate cytidylyltransferase
   CTP + H+ + 1,2-diisotetradecanoyl-sn-glycerol 3-phosphate (12-methyl-tridecanoyl, iso-C14) => CDP-1,2-diisotetradecanoylglycerol (12-methyl-tridecanoyl, iso-C14) + Diphosphate  (cytosol)
   Genes: g.207237.CDS.482

39. isotetradecanoyl-CDPdiacylglycerol-serine O-phosphatidyltransferase
   CDP-1,2-diisotetradecanoylglycerol (12-methyl-tridecanoyl, iso-C14) + L-serine => CMP + H+ + Phosphatidylserine (12-methyl-tridecanoyl, iso-C14)  (cytosol)
   Genes: g.207237.CDS.2504

40. isotetradecanoyl-phosphatidylserine decarboxylase
   H+ + Phosphatidylserine (12-methyl-tridecanoyl, iso-C14) => CO2 + Phosphatidylethanolamine (12-methyl-tridecanoyl, iso-C14)  (cytosol)
   Genes: g.207237.CDS.2519

41. isopentadecanoyl-1-acylglycerol-3-phosphate O-acyltransferase
   1-isopentadecanoyl-sn-glycerol 3-phosphate (13-methyl-tetradecanoyl, iso-C15) + fa3coa,Iso-C15:0 CoA Isopentadecanoyl-CoA => CoA + H+ + 1,2-diisopentadecanoyl-sn-glycerol 3-phosphate (13-methyl-tetradecanoyl, iso-C15)  (cytosol)
   Genes: g.207237.CDS.2007

42. isopentadecanoyl-phosphatidate cytidylyltransferase
   CTP + H+ + 1,2-diisopentadecanoyl-sn-glycerol 3-phosphate (13-methyl-tetradecanoyl, iso-C15) => CDP-1,2-diisopentadecanoylglycerol (13-methyl-tetradecanoyl, iso-C15) + Diphosphate  (cytosol)
   Genes: g.207237.CDS.482

43. isopentadecanoyl-CDPdiacylglycerol-serine O-phosphatidyltransferase
   CDP-1,2-diisopentadecanoylglycerol (13-methyl-tetradecanoyl, iso-C15) + L-serine => CMP + H+ + Phosphatidylserine (13-methyl-tetradecanoyl, iso-C15)  (cytosol)
   Genes: g.207237.CDS.2504

44. isopentadecanoyl-phosphatidylserine decarboxylase
   H+ + Phosphatidylserine (13-methyl-tetradecanoyl, iso-C15) => CO2 + Phosphatidylethanolamine (13-methyl-tetradecanoyl, iso-C15)  (cytosol)
   Genes: g.207237.CDS.2519

45. isoheptadecanoyl-1-acylglycerol-3-phosphate O-acyltransferase
   1-isoheptadecanoyl-sn-glycerol 3-phosphate (15-methyl-hexadecanoyl, iso-C17) + fa11coa, Iso-C17:0 CoA Isoheptadecanoyl-CoA => CoA + 1,2-diisoheptadecanoyl-sn-glycerol 3-phosphate (15-methyl-hexadecanoyl, iso-C17)  (cytosol)
   Genes: g.207237.CDS.2007

46. isoheptadecanoyl-phosphatidate cytidylyltransferase
   CTP + H+ + 1,2-diisoheptadecanoyl-sn-glycerol 3-phosphate (15-methyl-hexadecanoyl, iso-C17) => CDP-1,2-diisoheptadecanoylglycerol (15-methyl-hexadecanoyl, iso-C17) + Diphosphate  (cytosol)
   Genes: g.207237.CDS.482

47. isoheptadecanoyl-CDPdiacylglycerolsn-glycerol-3-phosphate 3-phosphatidyltransferase
   CDP-1,2-diisoheptadecanoylglycerol (15-methyl-hexadecanoyl, iso-C17) + Glycerol 3-phosphate => CMP + H+ + Phosphatidylglycerophosphate (15-methyl-hexadecanoyl, iso-C17)  (cytosol)
   Genes: unknown gene

48. isoheptadecanoyl-Phosphatidylglycerophosphate phosphohydrolase
   H2O + Phosphatidylglycerophosphate (15-methyl-hexadecanoyl, iso-C17) => Phosphatidylglycerol (15-methyl-hexadecanoyl, iso-C17) + phosphate  (cytosol)
   Genes: unknown gene

49. isoheptadecanoyl-CDPdiacylglycerol-serine O-phosphatidyltransferase
   CDP-1,2-diisoheptadecanoylglycerol (15-methyl-hexadecanoyl, iso-C17) + L-serine => CMP + H+ + Phosphatidylserine (15-methyl-hexadecanoyl, iso-C17)  (cytosol)
   Genes: g.207237.CDS.2504

50. isoheptadecanoyl-phosphatidylserine decarboxylase
   H+ + Phosphatidylserine (15-methyl-hexadecanoyl, iso-C17) => CO2 + Phosphatidylethanolamine (15-methyl-hexadecanoyl, iso-C17)  (cytosol)
   Genes: g.207237.CDS.2519

51. isoheptadecanoyl-glycerol-3-phosphate O-acyltransferase
   Glycerol 3-phosphate + fa11coa, Iso-C17:0 CoA Isoheptadecanoyl-CoA => 1-isoheptadecanoyl-sn-glycerol 3-phosphate (15-methyl-hexadecanoyl, iso-C17) + CoA  (cytosol)
   Genes: unknown gene

52. isohexadecanoyl-1-acylglycerol-3-phosphate O-acyltransferase
   1-isohexadecanoyl-sn-glycerol 3-phosphate (14-methyl-pentadecanoyl, iso-C16) + fa6coa,Iso-C16:0 CoA Isohexadecanoyl-CoA => CoA + H+ + 1,2-diisohexadecanoyl-sn-glycerol 3-phosphate (14-methyl-pentadecanoyl, iso-C16)  (cytosol)
   Genes: g.207237.CDS.2007

53. isohexadecanoyl-phosphatidate cytidylyltransferase
   CTP + H+ + 1,2-diisohexadecanoyl-sn-glycerol 3-phosphate (14-methyl-pentadecanoyl, iso-C16) => CDP-1,2-diisohexadecanoylglycerol (14-methyl-pentadecanoyl, iso-C16) + Diphosphate  (cytosol)
   Genes: g.207237.CDS.482

54. isohexadecanoyl-CDPdiacylglycerol-serine O-phosphatidyltransferase
   CDP-1,2-diisohexadecanoylglycerol (14-methyl-pentadecanoyl, iso-C16) + L-serine => CMP + H+ + Phosphatidylserine (14-methyl-pentadecanoyl, iso-C16)  (cytosol)
   Genes: g.207237.CDS.2504

55. isohexadecanoyl-phosphatidylserine decarboxylase
   H+ + Phosphatidylserine (14-methyl-pentadecanoyl, iso-C16) => CO2 + Phosphatidylethanolamine (14-methyl-pentadecanoyl, iso-C16)  (cytosol)
   Genes: g.207237.CDS.2519

56. anteisopentadecanoyl-1-acylglycerol-3-phosphate O-acyltransferase
   1-anteisopentadecanoyl-sn-glycerol 3-phosphate (12-methyl-tetradecanoyl, anteiso-C15) + fa4coa,Anteiso-C15:0 CoA Anteisopentadecanoyl-CoA => CoA + H+ + 1,2-dianteisopentadecanoyl-sn-glycerol 3-phosphate (12-methyl-tetradecanoyl, anteiso-C15)  (cytosol)
   Genes: g.207237.CDS.2007

57. anteisopentadecanoyl-phosphatidate cytidylyltransferase
   CTP + H+ + 1,2-dianteisopentadecanoyl-sn-glycerol 3-phosphate (12-methyl-tetradecanoyl, anteiso-C15) => CDP-1,2-dianteisopentadecanoylglycerol (12-methyl-tetradecanoyl, anteiso-C15) + Diphosphate  (cytosol)
   Genes: g.207237.CDS.482

58. anteisopentadecanoyl-CDPdiacylglycerol-serine O-phosphatidyltransferase
   CDP-1,2-dianteisopentadecanoylglycerol (12-methyl-tetradecanoyl, anteiso-C15) + L-serine => CMP + H+ + Phosphatidylserine (12-methyl-tetradecanoyl, anteiso-C15)  (cytosol)
   Genes: g.207237.CDS.2504

59. anteisopentadecanoyl-phosphatidylserine decarboxylase
   H+ + Phosphatidylserine (12-methyl-tetradecanoyl, anteiso-C15) => CO2 + Phosphatidylethanolamine (12-methyl-tetradecanoyl, anteiso-C15)  (cytosol)
   Genes: g.207237.CDS.2519

60. anteisoheptadecanoyl-1-acylglycerol-3-phosphate O-acyltransferase
   1-anteisoheptadecanoyl-sn-glycerol 3-phosphate (14-methyl-hexadecanoyl, anteiso-C17) + fa12coa,Anteiso-C17:0 CoA Anteisoheptadecanoyl-CoA => CoA + 1,2-dianteisoheptadecanoyl-sn-glycerol 3-phosphate (14-methyl-hexadecanoyl, anteiso-C17)  (cytosol)
   Genes: g.207237.CDS.2007

61. anteisoheptadecanoyl-phosphatidate cytidylyltransferase
   CTP + H+ + 1,2-dianteisoheptadecanoyl-sn-glycerol 3-phosphate (14-methyl-hexadecanoyl, anteiso-C17) => CDP-1,2-dianteisoheptadecanoylglycerol (14-methyl-hexadecanoyl, anteiso-C17) + Diphosphate  (cytosol)
   Genes: g.207237.CDS.482

62. anteisoheptadecanoyl-CDPdiacylglycerolsn-glycerol-3-phosphate 3-phosphatidyltransferase
   CDP-1,2-dianteisoheptadecanoylglycerol (14-methyl-hexadecanoyl, anteiso-C17) + Glycerol 3-phosphate => CMP + H+ + Phosphatidylglycerophosphate (14-methyl-hexadecanoyl, anteiso-C17)  (cytosol)
   Genes: unknown gene

63. anteisoheptadecanoyl-Phosphatidylglycerophosphate phosphohydrolase
   H2O + Phosphatidylglycerophosphate (14-methyl-hexadecanoyl, anteiso-C17) => Phosphatidylglycerol (14-methyl-hexadecanoyl, anteiso-C17) + phosphate  (cytosol)
   Genes: unknown gene

64. anteisoheptadecanoyl-CDPdiacylglycerol-serine O-phosphatidyltransferase
   CDP-1,2-dianteisoheptadecanoylglycerol (14-methyl-hexadecanoyl, anteiso-C17) + L-serine => CMP + H+ + Phosphatidylserine (14-methyl-hexadecanoyl, anteiso-C17)  (cytosol)
   Genes: g.207237.CDS.2504

65. anteisoheptadecanoyl-phosphatidylserine decarboxylase
   H+ + Phosphatidylserine (14-methyl-hexadecanoyl, anteiso-C17) => CO2 + Phosphatidylethanolamine (14-methyl-hexadecanoyl, anteiso-C17)  (cytosol)
   Genes: g.207237.CDS.2519

66. anteisoheptadecanoyl-glycerol-3-phosphate O-acyltransferase
   fa12coa,Anteiso-C17:0 CoA Anteisoheptadecanoyl-CoA + Glycerol 3-phosphate => 1-anteisoheptadecanoyl-sn-glycerol 3-phosphate (14-methyl-hexadecanoyl, anteiso-C17) + CoA  (cytosol)
   Genes: unknown gene

67. CDP-diacylglycerol synthetase (n-C12:0), EC 2.7.7.41
   CTP + H+ + 1,2-didodecanoyl-sn-glycerol 3-phosphate => CDP-1,2-didodecanoylglycerol + Diphosphate  (cytosol)
   Genes: g.207237.CDS.482

68. Phosphatidylserine syntase (n-C12:0), EC 2.7.8.8
   CDP-1,2-didodecanoylglycerol + L-serine => CMP + H+ + phosphatidylserine (didodecanoyl, n-C12:0)  (cytosol)
   Genes: g.207237.CDS.2504

69. Phosphatidylserine decarboxylase (n-C12:0), EC 4.1.1.65
   H+ + phosphatidylserine (didodecanoyl, n-C12:0) => CO2 + phosphatidylethanolamine (didodecanoyl, n-C12:0)  (cytosol)
   Genes: g.207237.CDS.2519

70. 1-tetradec-7-enoyl-sn-glycerol 3-phosphate O-acyltransferase (n-C14:1), EC 2.3.1.51
   1-tetradec-7-enoyl-sn-glycerol 3-phosphate + cis-tetradec-7-enoyl-[acyl-carrier protein] (n-C14:1) => acyl carrier protein + 1,2-ditetradec-7-enoyl-sn-glycerol 3-phosphate  (cytosol)
   Genes: g.207237.CDS.2007

71. CDP-diacylglycerol synthetase (n-C14:1), EC 2.7.7.41
   CTP + H+ + 1,2-ditetradec-7-enoyl-sn-glycerol 3-phosphate => CDP-1,2-ditetradec-7-enoylglycerol + Diphosphate  (cytosol)
   Genes: g.207237.CDS.482

72. Phosphatidylserine syntase (n-C14:1)
   CDP-1,2-ditetradec-7-enoylglycerol + L-serine => CMP + H+ + phosphatidylserine (ditetradec-7-enoyl, n-C14:1)  (cytosol)
   Genes: g.207237.CDS.2504

73. Phosphatidylserine decarboxylase (n-C14:1)
   H+ + phosphatidylserine (ditetradec-7-enoyl, n-C14:1) => CO2 + phosphatidylethanolamine (ditetradec-7-enoyl, n-C14:1)  (cytosol)
   Genes: g.207237.CDS.2519

74. 1-hexadecanoyl-sn-glycerol 3-phosphate O-acyltransferase (n-C16:0), EC 2.3.1.51
   1-hexadecanoyl-sn-glycerol 3-phosphate + Palmitoyl-ACP (n-C16:0ACP) => acyl carrier protein + 1,2-dihexadecanoyl-sn-glycerol 3-phosphate  (cytosol)
   Genes: g.207237.CDS.2007

75. 1-hexadec-7-enoyl-sn-glycerol 3-phosphate O-acyltransferase (n-C16:1), EC 2.3.1.51
   1-hexadec-9-enoyl-sn-glycerol 3-phosphate + cis-hexadec-9-enoyl-[acyl-carrier protein] (n-C16:1) => acyl carrier protein + 1,2-dihexadec-9-enoyl-sn-glycerol 3-phosphate  (cytosol)
   Genes: g.207237.CDS.2007

76. CDP-diacylglycerol synthetase (n-C16:1), EC 2.7.7.41
   CTP + H+ + 1,2-dihexadec-9-enoyl-sn-glycerol 3-phosphate => CDP-1,2-dihexadec-9-enoylglycerol + Diphosphate  (cytosol)
   Genes: g.207237.CDS.482

77. Phosphatidylserine syntase (n-C16:1), EC 2.7.8.8
   CDP-1,2-dihexadec-9-enoylglycerol + L-serine => CMP + H+ + phosphatidylserine (dihexadec-9-enoyl, n-C16:1)  (cytosol)
   Genes: g.207237.CDS.2504

78. Phosphatidylserine decarboxylase (n-C16:1), EC 4.1.1.65
   H+ + phosphatidylserine (dihexadec-9-enoyl, n-C16:1) => CO2 + phosphatidylethanolamine (dihexadec-9enoyl, n-C16:1)  (cytosol)
   Genes: g.207237.CDS.2519

79. 1-octadecanoyl-sn-glycerol 3-phosphate O-acyltransferase (n-C18:0), EC 2.3.1.51
   1-octadecanoyl-sn-glycerol 3-phosphate + Octadecanoyl-ACP (n-C18:0ACP) => acyl carrier protein + 1,2-dioctadecanoyl-sn-glycerol 3-phosphate  (cytosol)
   Genes: g.207237.CDS.2007

80. 1-octadec-7-enoyl-sn-glycerol 3-phosphate O-acyltransferase (n-C18:1), EC 2.3.1.51
   1-octadec-11-enoyl-sn-glycerol 3-phosphate + cis-octadec-11-enoyl-[acyl-carrier protein] (n-C18:1) => acyl carrier protein + 1,2-dioctadec-11-enoyl-sn-glycerol 3-phosphate  (cytosol)
   Genes: g.207237.CDS.2007

81. CDP-diacylglycerol synthetase (n-C18:1), EC 2.7.7.41
   CTP + H+ + 1,2-dioctadec-11-enoyl-sn-glycerol 3-phosphate => CDP-1,2-dioctadec-11-enoylglycerol + Diphosphate  (cytosol)
   Genes: g.207237.CDS.482

82. Phosphatidylserine syntase (n-C18:1), EC 2.7.8.8
   CDP-1,2-dioctadec-11-enoylglycerol + L-serine => CMP + H+ + phosphatidylserine (dioctadec-11-enoyl, n-C18:1)  (cytosol)
   Genes: g.207237.CDS.2504

83. Phosphatidylserine decarboxylase (n-C18:1), EC 4.1.1.65
   H+ + phosphatidylserine (dioctadec-11-enoyl, n-C18:1) => CO2 + phosphatidylethanolamine (dioctadec-11-enoyl, n-C18:1)  (cytosol)
   Genes: g.207237.CDS.2519

84. Glycerophosphodiester Phosphodiesterase (Glycerophosphocholine), EC 3.1.4.2, 3.1.4.46
   sn-Glycero-3-phosphocholine + H2O => Choline + Glycerol 3-phosphate + H+  (cytosol)
   Genes: g.207237.CDS.811

85. glycerol-3-phosphate acyltransferase (C14:0), EC 2.3.1.15
   Glycerol 3-phosphate + Myristoyl-ACP (n-C14:0ACP) => 1-tetradecanoyl-sn-glycerol 3-phosphate + acyl carrier protein  (cytosol)

86. 1-tetradecanoyl-sn-glycerol 3-phosphate O-acyltransferase (n-C14:0), EC 2.3.1.51
   1-tetradecanoyl-sn-glycerol 3-phosphate + Myristoyl-ACP (n-C14:0ACP) => acyl carrier protein + 1,2-ditetradecanoyl-sn-glycerol 3-phosphate  (cytosol)
   Genes: g.207237.CDS.2007

87. Glycerol-3-Phosphate Dehydrogenase (NAD), EC 1.1.1.8, 1.1.1.94
   Glycerol 3-phosphate + NAD+ <=> Dihydroxyacetone phosphate + H+ + NADH  (cytosol)
   Genes: g.207237.CDS.461 or g.207237.CDS.461

88. Alkaline Phosphatase, EC 3.1.3, 3.1.3.1, 3.1.3.2
   Dihydroxyacetone phosphate + H2O => glycerone + phosphate  (cytosol)
   Genes: g.207237.CDS.138

89. glycerol-3-phosphate dehydrogenase (NADP), EC 1.1.1.94
   Glycerol 3-phosphate + NADP+ <=> Dihydroxyacetone phosphate + H+ + NADPH  (cytosol)
   Genes: g.207237.CDS.461 or g.207237.CDS.461

90. Glycerophosphodiester phosphodiesterase (Glycerophosphoethanolamine), EC 3.1.4.2, 3.1.4.46
   sn-Glycero-3-phosphoethanolamine + H2O => Ethanolamine + Glycerol 3-phosphate + H+  (cytosol)
   Genes: g.207237.CDS.811

91. Glycerophosphodiester phosphodiesterase (Glycerophosphoglycerol), EC 3.1.4.46
   Glycerophosphoglycerol + H2O => Glycerol 3-phosphate + Glycerol + H+  (cytosol)
   Genes: g.207237.CDS.811

92. Phosphoethanolamine Cytidyltransferase, EC 2.7.7.14
   CTP + O-phosphonatoethanaminium(1-) + H+ => CDP-ethanolamine(1-) + Diphosphate  (cytosol)
   Genes: g.207237.CDS.976